L-isoleucine biosynthesis III in an organism or community that the file does not name
Subsystem of GCA_014131695.1 (dienerlab/2026_strain_course), a genome-scale metabolic model of an organism or community that the file does not name. It holds 21 reactions and 5 genes.

reaction | equation | compartment | EC | gene rule | PMID
rxn00806_c0: L-Leucine:2-oxoglutarate aminotransferase | 2-Oxoglutarate + L-Leucine ⇌ L-Glutamate + 4MOP | cytosol | 2.6.1.42 | CP036346_1_1591 | -
rxn00903_c0: L-Valine:2-oxoglutarate aminotransferase | 2-Oxoglutarate + L-Valine ⇌ L-Glutamate + 3-Methyl-2-oxobutanoate | cytosol | 2.6.1.42 | CP036346_1_1591 | -
rxn01575_c0: L-Isoleucine:2-oxoglutarate aminotransferase | 2-Oxoglutarate + L-Isoleucine ⇌ L-Glutamate + 3MOP | cytosol | 2.6.1.42 | CP036346_1_1591 | -
rxn15466_c0: (R)-2,3-Dihydroxy-3-methylbutanoate:NADP+ oxidoreductase (isomerizing) | NADP + (2R)-2,3-dihydroxy-3-methylbutanoate ⇌ H+ + NADPH + (2S)-2-hydroxy-2-methyl-3-oxobutanoate | cytosol | 1.1.1.86 | CP036346_1_2782 | -
rxn15491_c0: (S)-2-Acetolactate pyruvate-lyase (carboxylating) | TPP + (2S)-2-hydroxy-2-methyl-3-oxobutanoate ⇌ Pyruvate + 2-Hydroxyethyl-ThPP | cytosol | 2.2.1.6 | CP036346_1_2777 | -
rxn00003_c0: pyruvate:pyruvate acetaldehydetransferase (decarboxylating) | H+ + 2 Pyruvate → CO2 + ALCTT | cytosol | 2.2.1.6 | CP036346_1_2777 | -
rxn02185_c0: 2-Acetolactate pyruvate-lyase (carboxylating) | ALCTT + TPP ⇌ Pyruvate + 2-Hydroxyethyl-ThPP | cytosol | 2.2.1.6 | CP036346_1_2777 | -
rxn00011_c0: pyruvate:thiamin diphosphate acetaldehydetransferase (decarboxylating) | H+ + Pyruvate + TPP → CO2 + 2-Hydroxyethyl-ThPP | cytosol | 2.2.1.6 | CP036346_1_2777 | -
rxn03194_c0: (S)-2-Aceto-2-hydroxybutanoate pyruvate-lyase (carboxylating) | 2-Hydroxyethyl-ThPP + 2-Oxobutyrate ⇌ TPP + 2-Aceto-2-hydroxybutanoate | cytosol | 2.2.1.6 | CP036346_1_2777 | -
rxn03436_c0: (S)-2-Aceto-2-hydroxybutanoate:NADP+ oxidoreductase (isomerizing) | 2-Aceto-2-hydroxybutanoate ⇌ (R)-3-Hydroxy-3-methyl-2-oxopentanoate | cytosol | 1.1.1.86 | CP036346_1_2782 | -
rxn03435_c0: (R)-2,3-Dihydroxy-3-methylpentanoate:NADP+ oxidoreductase (isomerizing) | NADP + 2,3-Dihydroxy-3-methylvalerate ⇌ H+ + NADPH + (R)-3-Hydroxy-3-methyl-2-oxopentanoate | cytosol | 1.1.1.86 | CP036346_1_2782 | -
rxn08764_c0: ketol-acid reductoisomerase (2-Acetolactate) | H+ + NADPH + 2-Aceto-2-hydroxybutanoate ⇌ NADP + 2,3-Dihydroxy-3-methylvalerate | cytosol | 1.1.1.86 | CP036346_1_2782 | -
rxn03437_c0: (R)-2,3-Dihydroxy-3-methylpentanoate hydro-lyase | 2,3-Dihydroxy-3-methylvalerate → H2O + 3MOP | cytosol | 4.2.1.9 | CP036346_1_1217 or CP036346_1_2778 | -
rxn09889_c0: dihydroxy-acid dehydratase (2,3-dihydroxy-3-methylpentanoate) | 2,3-Dihydroxy-3-methylvalerate → H2O + (R)-2-Oxo-3-methylpentanoate | cytosol | 4.2.1.9 | CP036346_1_1217 or CP036346_1_2778 | -
rxn08043_c0: pyruvate:2-oxobutanoate acetaldehydetransferase (decarboxylating) | H+ + Pyruvate + 2-Oxobutyrate → CO2 + 2-Aceto-2-hydroxybutanoate | cytosol | 2.2.1.6 | CP036346_1_2777 | -
rxn15021_c0: pyruvate:pyruvate acetaldehydetransferase (decarboxylating) | H+ + 2 Pyruvate → CO2 + (2S)-2-hydroxy-2-methyl-3-oxobutanoate | cytosol | 2.2.1.6 | CP036346_1_2777 | -
rxn15511_c0: (S)-2-Acetolactate methylmutase | (2S)-2-hydroxy-2-methyl-3-oxobutanoate ⇌ 2-Oxo-3-hydroxyisovalerate | cytosol | 1.1.1.86 | CP036346_1_2782 | -
rxn03068_c0: (R)-2,3-Dihydroxy-3-methylbutanoate:NADP+ oxidoreductase (isomerizing) | NADP + 2,3-Dihydroxy-isovalerate ⇌ H+ + NADPH + 2-Oxo-3-hydroxyisovalerate | cytosol | 1.1.1.86 | CP036346_1_2782 | -
rxn02186_c0: 2,3-Dihydroxy-3-methylbutanoate:NADP+ oxidoreductase (isomerizing) | H+ + ALCTT + NADPH → NADP + 2,3-Dihydroxy-isovalerate | cytosol | 1.1.1.86 | CP036346_1_2782 | -
rxn00898_c0: 2,3-Dihydroxy-3-methylbutanoate hydro-lyase | 2,3-Dihydroxy-isovalerate → H2O + 3-Methyl-2-oxobutanoate | cytosol | 4.2.1.9 | CP036346_1_1217 or CP036346_1_2778 | -
rxn15467_c0: (R)-2,3-Dihydroxy-3-methylbutanoate hydro-lyase | (2R)-2,3-dihydroxy-3-methylbutanoate → H2O + 3-Methyl-2-oxobutanoate | cytosol | 4.2.1.9 | CP036346_1_1217 or CP036346_1_2778 | -

Genes: CP036346_1_2777, CP036346_1_1591, CP036346_1_1217, CP036346_1_2778, CP036346_1_2782